# Biosynthesis of amino acids - Chryseobacterium lactis
KEGG pathway clac01230
Organism: Chryseobacterium lactis (Prokaryotes > Bacteria > Bacteroidota > Chryseobacterium)
Derived from the reference map by orthology, which does not show that the pathway is active here.
Class: Pathway map

This map presents a modular architecture of the biosynthesis pathways of twenty amino acids, which may be viewed as consisting of the core part and its extensions. The core part is the KEGG module for conversion of three-carbon compounds from glyceraldehyde-3P to pyruvate, together with the pathways around serine and glycine. This KEGG module is the most conserved one in the KEGG MODULE database and is found in almost all the completely sequenced genomes. The extensions are the pathways containing the reaction modules RM001, RM033, RM032, and RM002 for biosynthesis of branched-chain amino acids (left) and basic amino acids (bottom), and the pathways for biosynthesis of histidine and aromatic amino acids (top right). It is interesting to note that the so-called essential amino acids that cannot be synthesized in human and other organisms generally appear in these extensions. Furthermore, the bottom extension of basic amino acids appears to be most divergent containing multiple pathways for lysine biosynthesis and multiple gene sets for arginine biosynthesis.

Valine/isoleucine biosynthesis, pyruvate => valine / 2-oxobutanoate => isoleucine (module M00019, complete in this genome):
(1) Pyruvate => (S)-2-Acetolactate. (S)-2-Acetolactate + CO2 <=> 2 Pyruvate (R00226, EC 2.2.1.6). Catalysed by acetolactate synthase I/II/III large subunit: ilvB (EG342_13395); acetolactate synthase I/III small subunit: EG342_13400.
(2) (S)-2-Acetolactate <=> 3-Hydroxy-3-methyl-2-oxobutanoic acid (R05071, EC 1.1.1.86). Catalysed by ketol-acid reductoisomerase: ilvC (EG342_13405).
(3) 3-Hydroxy-3-methyl-2-oxobutanoic acid => (R)-2,3-Dihydroxy-3-methylbutanoate. (R)-2,3-Dihydroxy-3-methylbutanoate + NADP+ <=> 3-Hydroxy-3-methyl-2-oxobutanoic acid + NADPH + H+ (R04440, EC 1.1.1.86). Catalysed by ketol-acid reductoisomerase: ilvC.
  Alternative to steps 2-3: (S)-2-Acetolactate => (R)-2,3-Dihydroxy-3-methylbutanoate. (R)-2,3-Dihydroxy-3-methylbutanoate + NADP+ <=> (S)-2-Acetolactate + NADPH + H+ (R04439, EC 1.1.1.86). Catalysed by ketol-acid reductoisomerase: ilvC.
(4) (R)-2,3-Dihydroxy-3-methylbutanoate => 3-Methyl-2-oxobutanoic acid. (R)-2,3-Dihydroxy-3-methylbutanoate <=> 3-Methyl-2-oxobutanoic acid + H2O (R04441, EC 4.2.1.9). Catalysed by dihydroxy-acid dehydratase: ilvD (EG342_13390).
(5) 3-Methyl-2-oxobutanoic acid <=> L-Valine. L-Valine + 2-Oxoglutarate <=> 3-Methyl-2-oxobutanoic acid + L-Glutamate (R01214, EC 2.6.1.42). Catalysed by branched-chain amino acid aminotransferase: ilvE (EG342_13385), EG342_16205.
(6) New starting compound: 2-Oxobutanoate => (S)-2-Aceto-2-hydroxybutanoate. Pyruvate + 2-Oxobutanoate <=> (S)-2-Aceto-2-hydroxybutanoate + CO2 (R08648, EC 2.2.1.6). Catalysed by acetolactate synthase I/II/III large subunit: ilvB; acetolactate synthase I/III small subunit: EG342_13400.
(7) (S)-2-Aceto-2-hydroxybutanoate <=> (R)-3-Hydroxy-3-methyl-2-oxopentanoate (R05069, EC 1.1.1.86). Catalysed by ketol-acid reductoisomerase: ilvC.
(8) (R)-3-Hydroxy-3-methyl-2-oxopentanoate => (R)-2,3-Dihydroxy-3-methylpentanoate. (R)-2,3-Dihydroxy-3-methylpentanoate + NADP+ <=> (R)-3-Hydroxy-3-methyl-2-oxopentanoate + NADPH + H+ (R05068, EC 1.1.1.86). Catalysed by ketol-acid reductoisomerase: ilvC.
(9) (R)-2,3-Dihydroxy-3-methylpentanoate => (S)-3-Methyl-2-oxopentanoic acid. (R)-2,3-Dihydroxy-3-methylpentanoate <=> (S)-3-Methyl-2-oxopentanoic acid + H2O (R05070, EC 4.2.1.9). Catalysed by dihydroxy-acid dehydratase: ilvD.
(10) (S)-3-Methyl-2-oxopentanoic acid <=> L-Isoleucine. L-Isoleucine + 2-Oxoglutarate <=> (S)-3-Methyl-2-oxopentanoic acid + L-Glutamate (R02199, EC 2.6.1.42). Catalysed by branched-chain amino acid aminotransferase: ilvE, EG342_16205.

Histidine biosynthesis, PRPP => histidine (module M00026, complete in this genome):
(1) 5-Phospho-alpha-D-ribose 1-diphosphate => 1-(5-Phospho-D-ribosyl)-ATP. 1-(5-Phospho-D-ribosyl)-ATP + Diphosphate <=> ATP + 5-Phospho-alpha-D-ribose 1-diphosphate (R01071, EC 2.4.2.17). Catalysed by ATP phosphoribosyltransferase: EG342_17245.
(2) 1-(5-Phospho-D-ribosyl)-ATP => Phosphoribosyl-AMP. 1-(5-Phospho-D-ribosyl)-ATP + H2O <=> Phosphoribosyl-AMP + Diphosphate (R04035, EC 3.6.1.31). Catalysed by phosphoribosyl-AMP cyclohydrolase / phosphoribosyl-ATP pyrophosphohydrolase: EG342_17280.
(3) Phosphoribosyl-AMP => 5-(5-Phospho-D-ribosylaminoformimino)-1-(5-phosphoribosyl)-imidazole-4-carboxamide. Phosphoribosyl-AMP + H2O <=> 5-(5-Phospho-D-ribosylaminoformimino)-1-(5-phosphoribosyl)-imidazole-4-carboxamide (R04037, EC 3.5.4.19). Catalysed by phosphoribosyl-AMP cyclohydrolase / phosphoribosyl-ATP pyrophosphohydrolase: EG342_17280.
(4) 5-(5-Phospho-D-ribosylaminoformimino)-1-(5-phosphoribosyl)-imidazole-4-carboxamide <=> N-(5'-Phospho-D-1'-ribulosylformimino)-5-amino-1-(5''-phospho-D-ribosyl)-4-imidazolecarboxamide (R04640, EC 5.3.1.16). Catalysed by phosphoribosylformimino-5-aminoimidazole carboxamide ribotide isomerase: hisA (EG342_17270).
(5) N-(5'-Phospho-D-1'-ribulosylformimino)-5-amino-1-(5''-phospho-D-ribosyl)-4-imidazolecarboxamide => D-erythro-1-(Imidazol-4-yl)glycerol 3-phosphate. N-(5'-Phospho-D-1'-ribulosylformimino)-5-amino-1-(5''-phospho-D-ribosyl)-4-imidazolecarboxamide + L-Glutamine <=> D-erythro-1-(Imidazol-4-yl)glycerol 3-phosphate + 1-(5'-Phosphoribosyl)-5-amino-4-imidazolecarboxamide + L-Glutamate (R04558, EC 4.3.2.10). Catalysed by imidazole glycerol-phosphate synthase subunit HisF: hisF (EG342_17275); imidazole glycerol-phosphate synthase subunit HisH: hisH (EG342_17265).
(6) D-erythro-1-(Imidazol-4-yl)glycerol 3-phosphate => 3-(Imidazol-4-yl)-2-oxopropyl phosphate. D-erythro-1-(Imidazol-4-yl)glycerol 3-phosphate <=> 3-(Imidazol-4-yl)-2-oxopropyl phosphate + H2O (R03457, EC 4.2.1.19). Catalysed by imidazoleglycerol-phosphate dehydratase / histidinol-phosphatase: hisB (EG342_17260).
(7) 3-(Imidazol-4-yl)-2-oxopropyl phosphate => L-Histidinol phosphate. L-Histidinol phosphate + 2-Oxoglutarate <=> 3-(Imidazol-4-yl)-2-oxopropyl phosphate + L-Glutamate (R03243, EC 2.6.1.9). Catalysed by histidinol-phosphate aminotransferase: hisC (EG342_17255).
(8) L-Histidinol phosphate => L-Histidinol. L-Histidinol phosphate + H2O <=> L-Histidinol + Orthophosphate (R03013, EC 3.1.3.15). Catalysed by imidazoleglycerol-phosphate dehydratase / histidinol-phosphatase: hisB.
(9) L-Histidinol => L-Histidinal. L-Histidinol + NAD+ <=> L-Histidinal + NADH + H+ (R03012, EC 1.1.1.23). Catalysed by histidinol dehydrogenase: hisD (EG342_17250).
(10) L-Histidinal => L-Histidine. L-Histidinal + H2O + NAD+ <=> L-Histidine + NADH + H+ (R01163, EC 1.1.1.23). Catalysed by histidinol dehydrogenase: hisD.

Glycolysis, core module involving three-carbon compounds (module M00002, complete in this genome):
(1) Glycerone phosphate <=> D-Glyceraldehyde 3-phosphate. D-Glyceraldehyde 3-phosphate <=> Glycerone phosphate (R01015, EC 5.3.1.1). Catalysed by triosephosphate isomerase (TIM): EG342_13355.
(2) D-Glyceraldehyde 3-phosphate <=> 3-Phospho-D-glyceroyl phosphate. D-Glyceraldehyde 3-phosphate + Orthophosphate + NAD+ <=> 3-Phospho-D-glyceroyl phosphate + NADH + H+ (R01061, EC 1.2.1.12, 1.2.1.59). Catalysed by glyceraldehyde 3-phosphate dehydrogenase (phosphorylating): gap (EG342_01530); glyceraldehyde-3-phosphate dehydrogenase (NAD(P)+) (phosphorylating): EG342_04495. Alternatively: D-Glyceraldehyde 3-phosphate + Orthophosphate + NADP+ <=> 3-Phospho-D-glyceroyl phosphate + NADPH + H+ (R01063, EC 1.2.1.59). Catalysed by glyceraldehyde-3-phosphate dehydrogenase (NAD(P)+) (phosphorylating): EG342_04495.
(3) 3-Phospho-D-glyceroyl phosphate <=> 3-Phospho-D-glycerate. ATP + 3-Phospho-D-glycerate <=> ADP + 3-Phospho-D-glyceroyl phosphate (R01512, EC 2.7.2.3). Catalysed by phosphoglycerate kinase: pgk (EG342_05395).
(4) 3-Phospho-D-glycerate <=> 2-Phospho-D-glycerate. 2-Phospho-D-glycerate <=> 3-Phospho-D-glycerate (R01518, EC 5.4.2.11, 5.4.2.12). Catalysed by 2,3-bisphosphoglycerate-dependent phosphoglycerate mutase: EG342_17695; 2,3-bisphosphoglycerate-independent phosphoglycerate mutase: EG342_16480.
(5) 2-Phospho-D-glycerate <=> Phosphoenolpyruvate. 2-Phospho-D-glycerate <=> Phosphoenolpyruvate + H2O (R00658, EC 4.2.1.11). Catalysed by enolase 1/2/3: EG342_08075.
(6) Phosphoenolpyruvate => Pyruvate. ATP + Pyruvate <=> ADP + Phosphoenolpyruvate (R00200, EC 2.7.1.40). Catalysed by pyruvate kinase: pyk (EG342_02545).

Tryptophan biosynthesis, chorismate => tryptophan (module M00023, complete in this genome):
(1) Chorismate => Anthranilate. Chorismate + Ammonia <=> Anthranilate + Pyruvate + H2O (R00985, EC 4.1.3.27). Catalysed by anthranilate synthase component I: EG342_14165; anthranilate synthase component II: EG342_14160. Alternatively: Chorismate + L-Glutamine <=> Anthranilate + Pyruvate + L-Glutamate (R00986, EC 4.1.3.27). Catalysed by anthranilate synthase component I: EG342_14165; anthranilate synthase component II: EG342_14160.
(2) Anthranilate => N-(5-Phospho-D-ribosyl)anthranilate. N-(5-Phospho-D-ribosyl)anthranilate + Diphosphate <=> Anthranilate + 5-Phospho-alpha-D-ribose 1-diphosphate (R01073, EC 2.4.2.18). Catalysed by anthranilate phosphoribosyltransferase: trpD (EG342_14155).
(3) N-(5-Phospho-D-ribosyl)anthranilate <=> 1-(2-Carboxyphenylamino)-1-deoxy-D-ribulose 5-phosphate (R03509, EC 5.3.1.24). Catalysed by phosphoribosylanthranilate isomerase: EG342_14145.
(4) 1-(2-Carboxyphenylamino)-1-deoxy-D-ribulose 5-phosphate => Indoleglycerol phosphate. 1-(2-Carboxyphenylamino)-1-deoxy-D-ribulose 5-phosphate <=> Indoleglycerol phosphate + CO2 + H2O (R03508, EC 4.1.1.48). Catalysed by indole-3-glycerol phosphate synthase: trpC (EG342_14150).
(5) Indoleglycerol phosphate => L-Tryptophan. L-Serine + Indoleglycerol phosphate <=> L-Tryptophan + D-Glyceraldehyde 3-phosphate + H2O (R02722, EC 4.2.1.20). Catalysed by tryptophan synthase alpha chain: EG342_14125; tryptophan synthase beta chain: trpB (EG342_14130).

Threonine biosynthesis, aspartate => homoserine => threonine (module M00018, complete in this genome):
(1) L-Aspartate => 4-Phospho-L-aspartate. ATP + L-Aspartate <=> ADP + 4-Phospho-L-aspartate (R00480, EC 2.7.2.4). Catalysed by aspartate kinase: EG342_23950; bifunctional aspartokinase / homoserine dehydrogenase 1: EG342_01275, EG342_08280.
(2) 4-Phospho-L-aspartate => L-Aspartate 4-semialdehyde. L-Aspartate 4-semialdehyde + Orthophosphate + NADP+ <=> 4-Phospho-L-aspartate + NADPH + H+ (R02291, EC 1.2.1.11). Catalysed by aspartate-semialdehyde dehydrogenase: EG342_06945.
(3) L-Aspartate 4-semialdehyde => L-Homoserine. L-Homoserine + NAD+ <=> L-Aspartate 4-semialdehyde + NADH + H+ (R01773, EC 1.1.1.3). Catalysed by bifunctional aspartokinase / homoserine dehydrogenase 1: EG342_01275, EG342_08280. Alternatively: L-Homoserine + NADP+ <=> L-Aspartate 4-semialdehyde + NADPH + H+ (R01775, EC 1.1.1.3). Catalysed by bifunctional aspartokinase / homoserine dehydrogenase 1: EG342_01275, EG342_08280.
(4) L-Homoserine => O-Phospho-L-homoserine. ATP + L-Homoserine <=> ADP + O-Phospho-L-homoserine (R01771, EC 2.7.1.39). Catalysed by homoserine kinase: EG342_01280.
(5) O-Phospho-L-homoserine => L-Threonine. O-Phospho-L-homoserine + H2O <=> L-Threonine + Orthophosphate (R01466, EC 4.2.3.1). Catalysed by threonine synthase: EG342_01285.

Pentose phosphate pathway, non-oxidative phase, fructose-6P => ribose-5P (module M00007, complete in this genome):
(1) D-Fructose 6-phosphate + D-Glyceraldehyde 3-phosphate <=> D-Erythrose 4-phosphate + D-Xylulose 5-phosphate (R01067, EC 2.2.1.1). Catalysed by transketolase: EG342_11555, EG342_11565.
(2) D-Erythrose 4-phosphate + D-Fructose 6-phosphate <=> Sedoheptulose 7-phosphate + D-Glyceraldehyde 3-phosphate. Sedoheptulose 7-phosphate + D-Glyceraldehyde 3-phosphate <=> D-Erythrose 4-phosphate + D-Fructose 6-phosphate (R08575, EC 2.2.1.2). Catalysed by transaldolase: fsa (EG342_19640).
(3) Sedoheptulose 7-phosphate + D-Glyceraldehyde 3-phosphate <=> D-Ribose 5-phosphate + D-Xylulose 5-phosphate (R01641, EC 2.2.1.1). Catalysed by transketolase: EG342_11555, EG342_11565.
(4) D-Xylulose 5-phosphate <=> D-Ribulose 5-phosphate. D-Ribulose 5-phosphate <=> D-Xylulose 5-phosphate (R01529, EC 5.1.3.1). Catalysed by ribulose-phosphate 3-epimerase: EG342_16175.
(5) D-Ribulose 5-phosphate <=> D-Ribose 5-phosphate. D-Ribose 5-phosphate <=> D-Ribulose 5-phosphate (R01056, EC 5.3.1.6). Catalysed by ribose 5-phosphate isomerase B: rpiB (EG342_05390).

Citrate cycle, first carbon oxidation, oxaloacetate => 2-oxoglutarate (module M00010, complete in this genome):
(1) Oxaloacetate + Acetyl-CoA => Citrate. Citrate + CoA <=> Acetyl-CoA + H2O + Oxaloacetate (R00351, EC 2.3.3.1, 2.3.3.5). Catalysed by citrate synthase: EG342_08080; 2-methylcitrate synthase: EG342_18285.
(2) Citrate => Isocitrate. Citrate <=> cis-Aconitate + H2O (R01325, EC 4.2.1.3). Catalysed by aconitate hydratase 2 / 2-methylisocitrate dehydratase: EG342_03815; aconitate hydratase A / 2-methylisocitrate dehydratase: EG342_03820. Then: Isocitrate <=> cis-Aconitate + H2O (R01900, EC 4.2.1.3). Catalysed by aconitate hydratase 2 / 2-methylisocitrate dehydratase: EG342_03815; aconitate hydratase A / 2-methylisocitrate dehydratase: EG342_03820. Alternatively: Citrate <=> Isocitrate (R01324, EC 4.2.1.3). Catalysed by aconitate hydratase 2 / 2-methylisocitrate dehydratase: EG342_03815; aconitate hydratase A / 2-methylisocitrate dehydratase: EG342_03820.
(3) Isocitrate => 2-Oxoglutarate. Isocitrate + NADP+ <=> Oxalosuccinate + NADPH + H+ (R01899, EC 1.1.1.42). Catalysed by isocitrate dehydrogenase: EG342_21060. Then: Oxalosuccinate <=> 2-Oxoglutarate + CO2 (R00268, EC 1.1.1.42). Catalysed by isocitrate dehydrogenase: EG342_21060. Alternatively: Isocitrate + NADP+ <=> 2-Oxoglutarate + CO2 + NADPH + H+ (R00267, EC 1.1.1.42). Catalysed by isocitrate dehydrogenase: EG342_21060.

Cysteine biosynthesis, serine => cysteine (module M00021, complete in this genome):
(1) L-Serine => O-Acetyl-L-serine. L-Serine + Acetyl-CoA <=> O-Acetyl-L-serine + CoA (R00586, EC 2.3.1.30). Catalysed by serine O-acetyltransferase: EG342_07155, EG342_18130.
(2) O-Acetyl-L-serine + Hydrogen sulfide => L-Cysteine. O-Acetyl-L-serine + Hydrogen sulfide <=> L-Cysteine + Acetate (R00897, EC 2.5.1.47). Catalysed by cysteine synthase: cysK (EG342_18135).

Cysteine biosynthesis, homocysteine + serine => cysteine (module M00338, complete in this genome):
(1) L-Serine + L-Homocysteine => L-Cystathionine. L-Serine + L-Homocysteine <=> L-Cystathionine + H2O (R01290, EC 4.2.1.22). Catalysed by cystathionine beta-synthase: EG342_18655, EG342_24215.
(2) L-Cystathionine => L-Cysteine. L-Cystathionine + H2O <=> L-Cysteine + Ammonia + 2-Oxobutanoate (R01001, EC 4.4.1.1). Catalysed by cystathionine gamma-lyase: EG342_24545.

Lysine biosynthesis, succinyl-DAP pathway, aspartate => lysine (module M00016, partly present):
(1) L-Aspartate => 4-Phospho-L-aspartate. Reaction R00480 (EG342_23950, EG342_01275, EG342_08280), as in step 1 of module M00018.
(2) 4-Phospho-L-aspartate => L-Aspartate 4-semialdehyde. Reaction R02291 (EG342_06945), as in step 2 of module M00018.
(3) L-Aspartate 4-semialdehyde => (2S,4S)-4-Hydroxy-2,3,4,5-tetrahydrodipicolinate. L-Aspartate 4-semialdehyde + Pyruvate <=> (2S,4S)-4-Hydroxy-2,3,4,5-tetrahydrodipicolinate + H2O (R10147, EC 4.3.3.7). Catalysed by 4-hydroxy-tetrahydrodipicolinate synthase: EG342_10635, EG342_17665.
(4) (2S,4S)-4-Hydroxy-2,3,4,5-tetrahydrodipicolinate => 2,3,4,5-Tetrahydrodipicolinate. 2,3,4,5-Tetrahydrodipicolinate + NAD+ + H2O <=> (2S,4S)-4-Hydroxy-2,3,4,5-tetrahydrodipicolinate + NADH + H+ (R04198, EC 1.17.1.8). Catalysed by 4-hydroxy-tetrahydrodipicolinate reductase: EG342_06820, dapB (EG342_12615). Alternatively: 2,3,4,5-Tetrahydrodipicolinate + NADP+ + H2O <=> (2S,4S)-4-Hydroxy-2,3,4,5-tetrahydrodipicolinate + NADPH + H+ (R04199, EC 1.17.1.8). Catalysed by 4-hydroxy-tetrahydrodipicolinate reductase: EG342_06820, dapB.
(5) 2,3,4,5-Tetrahydrodipicolinate => N-Succinyl-2-L-amino-6-oxoheptanedioate. Succinyl-CoA + 2,3,4,5-Tetrahydrodipicolinate + H2O <=> CoA + N-Succinyl-2-L-amino-6-oxoheptanedioate (R04365, EC 2.3.1.117). Catalysed by 2,3,4,5-tetrahydropyridine-2,6-dicarboxylate N-succinyltransferase: EG342_17220.
(6) N-Succinyl-2-L-amino-6-oxoheptanedioate => N-Succinyl-LL-2,6-diaminoheptanedioate. N-Succinyl-LL-2,6-diaminoheptanedioate + 2-Oxoglutarate <=> N-Succinyl-2-L-amino-6-oxoheptanedioate + L-Glutamate (R04475, EC 2.6.1.17). Catalysed by acetylornithine/N-succinyldiaminopimelate aminotransferase: EG342_00550, EG342_14915.
(7) N-Succinyl-LL-2,6-diaminoheptanedioate => LL-2,6-Diaminoheptanedioate. Reaction R02734. No gene is listed for this step.
(8) LL-2,6-Diaminoheptanedioate <=> meso-2,6-Diaminoheptanedioate (R02735, EC 5.1.1.7). Catalysed by diaminopimelate epimerase: EG342_14730.
(9) meso-2,6-Diaminoheptanedioate => L-Lysine. meso-2,6-Diaminoheptanedioate <=> L-Lysine + CO2 (R00451, EC 4.1.1.20). Catalysed by diaminopimelate decarboxylase: lysA (EG342_04340).

Methionine biosynthesis, aspartate => homoserine => methionine (module M00017, partly present):
(1) L-Aspartate => 4-Phospho-L-aspartate. Reaction R00480 (EG342_23950, EG342_01275, EG342_08280), as in step 1 of module M00018.
(2) 4-Phospho-L-aspartate => L-Aspartate 4-semialdehyde. Reaction R02291 (EG342_06945), as in step 2 of module M00018.
(3) L-Aspartate 4-semialdehyde => L-Homoserine. Reaction R01773 (EG342_01275, EG342_08280), as in step 3 of module M00018. Alternatively: Reaction R01775 (EG342_01275, EG342_08280), as in step 3 of module M00018.
(4) L-Homoserine => O-Succinyl-L-homoserine. Succinyl-CoA + L-Homoserine <=> CoA + O-Succinyl-L-homoserine (R01777, EC 2.3.1.46). Catalysed by homoserine O-acetyltransferase/O-succinyltransferase: EG342_08275.
(5) O-Succinyl-L-homoserine => L-Cystathionine. Reaction R03260. No gene is listed for this step.
(6) From the product of step 3: L-Homoserine => O-Phospho-L-homoserine. Reaction R01771 (EG342_01280), as in step 4 of module M00018.
(7) O-Phospho-L-homoserine => L-Cystathionine. Reaction R13363. No gene is listed for this step.
(8) L-Cystathionine => L-Homocysteine. L-Cystathionine + H2O <=> L-Homocysteine + Ammonia + Pyruvate (R01286, EC 4.4.1.13). Catalysed by cysteine-S-conjugate beta-lyase: EG342_21845.
(9) L-Homocysteine => L-Methionine. 5-Methyltetrahydrofolate + L-Homocysteine <=> Tetrahydrofolate + L-Methionine (R00946, EC 2.1.1.13). Catalysed by 5-methyltetrahydrofolate--homocysteine methyltransferase: EG342_08290, metH (EG342_08300). Alternatively: 5-Methyltetrahydropteroyltri-L-glutamate + L-Homocysteine <=> Tetrahydropteroyltri-L-glutamate + L-Methionine (R04405, EC 2.1.1.14). Catalysed by 5-methyltetrahydropteroyltriglutamate--homocysteine methyltransferase: EG342_19485.

Arginine biosynthesis, glutamate => acetylcitrulline => arginine (module M00845, partly present):
(1) L-Glutamate => N-Acetyl-L-glutamate. Reaction R00259. No gene is listed for this step.
(2) N-Acetyl-L-glutamate => N-Acetyl-L-glutamate 5-phosphate. ATP + N-Acetyl-L-glutamate <=> ADP + N-Acetyl-L-glutamate 5-phosphate (R02649, EC 2.7.2.8). Catalysed by acetylglutamate kinase: argB (EG342_14930).
(3) N-Acetyl-L-glutamate 5-phosphate => N-Acetyl-L-glutamate 5-semialdehyde. N-Acetyl-L-glutamate 5-semialdehyde + Orthophosphate + NADP+ <=> N-Acetyl-L-glutamate 5-phosphate + NADPH + H+ (R03443, EC 1.2.1.38). Catalysed by N-acetyl-gamma-glutamyl-phosphate reductase: EG342_14910.
(4) N-Acetyl-L-glutamate 5-semialdehyde => N-Acetylornithine. N-Acetylornithine + 2-Oxoglutarate <=> N-Acetyl-L-glutamate 5-semialdehyde + L-Glutamate (R02283, EC 2.6.1.11). Catalysed by acetylornithine/N-succinyldiaminopimelate aminotransferase: EG342_00550, EG342_14915.
(5) N-Acetylornithine + Carbamoyl phosphate => N-Acetyl-L-citrulline. Reaction R07245. No gene is listed for this step.
(6) N-Acetyl-L-citrulline => L-Citrulline. N-Acetyl-L-citrulline + H2O <=> Acetate + L-Citrulline (R09107, EC 3.5.1.16). Catalysed by acetylornithine deacetylase: EG342_14935.
(7) L-Citrulline + L-Aspartate => N-(L-Arginino)succinate. ATP + L-Citrulline + L-Aspartate <=> AMP + Diphosphate + N-(L-Arginino)succinate (R01954, EC 6.3.4.5). Catalysed by argininosuccinate synthase: EG342_14905.
(8) N-(L-Arginino)succinate => L-Arginine + Fumarate. N-(L-Arginino)succinate <=> Fumarate + L-Arginine (R01086, EC 4.3.2.1). Catalysed by argininosuccinate lyase: argH (EG342_14940).

Shikimate pathway, phosphoenolpyruvate + erythrose-4P => chorismate (module M00022, partly present):
(1) Phosphoenolpyruvate + D-Erythrose 4-phosphate => 2-Dehydro-3-deoxy-D-arabino-heptonate 7-phosphate. Reaction R01826. No gene is listed for this step.
(2) 2-Dehydro-3-deoxy-D-arabino-heptonate 7-phosphate => 3-Dehydroquinate. 2-Dehydro-3-deoxy-D-arabino-heptonate 7-phosphate <=> 3-Dehydroquinate + Orthophosphate (R03083, EC 4.2.3.4). Catalysed by 3-dehydroquinate synthase: aroB (EG342_17575).
(3) 3-Dehydroquinate => 3-Dehydroshikimate. 3-Dehydroquinate <=> 3-Dehydroshikimate + H2O (R03084, EC 4.2.1.10). Catalysed by 3-dehydroquinate dehydratase II: EG342_07405.
(4) 3-Dehydroshikimate => Shikimate. Reaction R02413. No gene is listed for this step.
(5) Shikimate => Shikimate 3-phosphate. ATP + Shikimate <=> ADP + Shikimate 3-phosphate (R02412, EC 2.7.1.71). Catalysed by shikimate kinase: EG342_10750.
(6) Shikimate 3-phosphate => 5-O-(1-Carboxyvinyl)-3-phosphoshikimate. Phosphoenolpyruvate + Shikimate 3-phosphate <=> Orthophosphate + 5-O-(1-Carboxyvinyl)-3-phosphoshikimate (R03460, EC 2.5.1.19). Catalysed by 3-phosphoshikimate 1-carboxyvinyltransferase: EG342_03205.
(7) 5-O-(1-Carboxyvinyl)-3-phosphoshikimate => Chorismate. 5-O-(1-Carboxyvinyl)-3-phosphoshikimate <=> Chorismate + Orthophosphate (R01714, EC 4.2.3.5). Catalysed by chorismate synthase: EG342_01340.

Phenylalanine biosynthesis, chorismate => phenylpyruvate => phenylalanine (module M00024, partly present):
(1) Chorismate <=> Prephenate (R01715, EC 5.4.99.5). Catalysed by chorismate mutase: EG342_16140.
(2) Prephenate => Phenylpyruvate. Prephenate <=> Phenylpyruvate + H2O + CO2 (R01373, EC 4.2.1.51). Catalysed by prephenate dehydratase: pheA (EG342_14450).
(3) Phenylpyruvate => L-Phenylalanine. L-Phenylalanine + 2-Oxoglutarate <=> Phenylpyruvate + L-Glutamate (R00694, EC 2.6.1.1, 2.6.1.9). Catalysed by aspartate aminotransferase: EG342_01025, EG342_16315, EG342_18755; histidinol-phosphate aminotransferase: hisC.

Tyrosine biosynthesis, chorismate => HPP => tyrosine (module M00025, partly present):
(1) Chorismate => Prephenate. Reaction R01715 (EG342_16140), as in step 1 of module M00024.
(2) Prephenate => 3-(4-Hydroxyphenyl)pyruvate. Prephenate + NAD+ <=> 3-(4-Hydroxyphenyl)pyruvate + CO2 + NADH + H+ (R01728, EC 1.3.1.12). Catalysed by prephenate dehydrogenase: EG342_13275.
(3) 3-(4-Hydroxyphenyl)pyruvate => L-Tyrosine. L-Tyrosine + 2-Oxoglutarate <=> 3-(4-Hydroxyphenyl)pyruvate + L-Glutamate (R00734, EC 2.6.1.1, 2.6.1.9). Catalysed by aspartate aminotransferase: EG342_01025, EG342_16315, EG342_18755; histidinol-phosphate aminotransferase: hisC.

Formaldehyde assimilation, ribulose monophosphate pathway (module M00345, partly present):
(1) D-Ribulose 5-phosphate + Formaldehyde <=> D-arabino-Hex-3-ulose 6-phosphate. Reaction R05338. No gene is listed for this step.
(2) D-arabino-Hex-3-ulose 6-phosphate <=> D-Fructose 6-phosphate (R05339, EC 5.3.1.27). Catalysed by 6-phospho-3-hexuloisomerase: EG342_07780.
(3) D-Fructose 6-phosphate <=> D-Fructose 1,6-bisphosphate. ATP + D-Fructose 6-phosphate <=> ADP + D-Fructose 1,6-bisphosphate (R00756, EC 2.7.1.11). Catalysed by 6-phosphofructokinase 1: pfkA (EG342_01525).
(4) D-Fructose 1,6-bisphosphate <=> D-Glyceraldehyde 3-phosphate. D-Fructose 1,6-bisphosphate <=> Glycerone phosphate + D-Glyceraldehyde 3-phosphate (R01068, EC 4.1.2.13). Catalysed by fructose-bisphosphate aldolase, class II: fbaA (EG342_05820), EG342_09320; fructose-bisphosphate aldolase, class I: EG342_04505.

Isoleucine biosynthesis, pyruvate => 2-oxobutanoate (module M00535, partly present):
(1) Pyruvate => (R)-2-Methylmalate. Reaction R07399. No gene is listed for this step.
(2) (R)-2-Methylmalate => 2-Methylmaleate. (R)-2-Methylmalate <=> 2-Methylmaleate + H2O (R03896, EC 4.2.1.35). Catalysed by 3-isopropylmalate/(R)-2-methylmalate dehydratase large subunit: leuC (EG342_17450); 3-isopropylmalate/(R)-2-methylmalate dehydratase small subunit: leuD (EG342_17455).
(3) 2-Methylmaleate => D-erythro-3-Methylmalate. 2-Methylmaleate + H2O <=> D-erythro-3-Methylmalate (R03898, EC 4.2.1.35). Catalysed by 3-isopropylmalate/(R)-2-methylmalate dehydratase large subunit: leuC; 3-isopropylmalate/(R)-2-methylmalate dehydratase small subunit: leuD.
(4) D-erythro-3-Methylmalate => 2-Oxobutanoate. 2-Oxobutanoate + CO2 + NADH + H+ <=> D-erythro-3-Methylmalate + NAD+ (R00994, EC 1.1.1.85). Catalysed by 3-isopropylmalate dehydrogenase: leuB (EG342_17460).

Serine biosynthesis, glycerate-3P => serine (module M00020, partly present):
(1) 3-Phospho-D-glycerate <=> 3-Phosphonooxypyruvate. 3-Phospho-D-glycerate + NAD+ <=> 3-Phosphonooxypyruvate + NADH + H+ (R01513, EC 1.1.1.95). Catalysed by D-3-phosphoglycerate dehydrogenase / 2-oxoglutarate reductase: EG342_03785, EG342_14395, EG342_16265.
(2) 3-Phosphonooxypyruvate <=> O-Phospho-L-serine. O-Phospho-L-serine + 2-Oxoglutarate <=> 3-Phosphonooxypyruvate + L-Glutamate (R04173, EC 2.6.1.52). Catalysed by phosphoserine aminotransferase: serC (EG342_16270).
(3) O-Phospho-L-serine => L-Serine. Reaction R00582. No gene is listed for this step.

Further reactions:
  L-Threonine => 2-Oxobutanoate. L-Threonine <=> 2-Oxobutanoate + Ammonia (R00996, EC 4.3.1.19). Catalysed by threonine dehydratase: ilvA (EG342_13410).
  L-Methionine => S-Adenosyl-L-methionine. Orthophosphate + Diphosphate + S-Adenosyl-L-methionine <=> ATP + L-Methionine + H2O (R00177, EC 2.5.1.6). Catalysed by S-adenosylmethionine synthetase: EG342_03735.
  S-Adenosyl-L-homocysteine => S-Ribosyl-L-homocysteine. S-Adenosyl-L-homocysteine + H2O <=> S-Ribosyl-L-homocysteine + Adenine (R00194, EC 3.2.2.9). Catalysed by adenosylhomocysteine nucleosidase: EG342_17815.
  N-Acetylornithine => L-Ornithine. N-Acetylornithine + H2O <=> Acetate + L-Ornithine (R00669, EC 3.5.1.16). Catalysed by acetylornithine deacetylase: EG342_14935.
  (S)-1-Pyrroline-5-carboxylate => L-Proline. L-Proline + NADP+ <=> (S)-1-Pyrroline-5-carboxylate + NADPH + H+ (R01251, EC 1.5.1.2). Catalysed by pyrroline-5-carboxylate reductase: EG342_01040.
  L-Arogenate => L-Phenylalanine. L-Arogenate <=> L-Phenylalanine + H2O + CO2 (R00691, EC 4.2.1.51). Catalysed by prephenate dehydratase: pheA.
  D-Ribose 5-phosphate => 5-Phospho-alpha-D-ribose 1-diphosphate. ATP + D-Ribose 5-phosphate <=> AMP + 5-Phospho-alpha-D-ribose 1-diphosphate (R01049, EC 2.7.6.1). Catalysed by ribose-phosphate pyrophosphokinase: EG342_06325.
  3-Methyl-2-oxobutanoic acid => alpha-Isopropylmalate. alpha-Isopropylmalate + CoA <=> Acetyl-CoA + 3-Methyl-2-oxobutanoic acid + H2O (R01213, EC 2.3.3.13). Catalysed by 2-isopropylmalate synthase: EG342_17445.
  alpha-Isopropylmalate => (2R,3S)-3-Isopropylmalate. (2R,3S)-3-Isopropylmalate <=> alpha-Isopropylmalate (R10170, EC 4.2.1.33). Catalysed by 3-isopropylmalate/(R)-2-methylmalate dehydratase large subunit: leuC; 3-isopropylmalate/(R)-2-methylmalate dehydratase small subunit: leuD.
  (2R,3S)-3-Isopropylmalate => 4-Methyl-2-oxopentanoate. (2R,3S)-3-Isopropylmalate + NAD+ <=> 4-Methyl-2-oxopentanoate + CO2 + NADH + H+ (R10052, EC 1.1.1.85). Catalysed by 3-isopropylmalate dehydrogenase: leuB.
  L-Aspartate <=> Oxaloacetate. L-Aspartate + 2-Oxoglutarate <=> Oxaloacetate + L-Glutamate (R00355, EC 2.6.1.1). Catalysed by aspartate aminotransferase: EG342_01025, EG342_16315, EG342_18755.
  L-Aspartate => L-Asparagine. ATP + L-Aspartate + L-Glutamine + H2O <=> AMP + Diphosphate + L-Asparagine + L-Glutamate (R00578, EC 6.3.5.4). Catalysed by asparagine synthase (glutamine-hydrolysing): asnB (EG342_03960), asnB (EG342_07230), EG342_11635.
  L-Glutamate => L-Glutamine. ATP + L-Glutamate + Ammonia <=> ADP + Orthophosphate + L-Glutamine (R00253, EC 6.3.1.2). Catalysed by glutamine synthetase: EG342_06400.
  L-Threonine <=> Glycine. L-Threonine <=> Glycine + Acetaldehyde (R00751, EC 4.1.2.48). Catalysed by threonine aldolase: EG342_18545.
  Glycine <=> L-Serine. 5,10-Methylenetetrahydrofolate + Glycine + H2O <=> Tetrahydrofolate + L-Serine (R00945, EC 2.1.2.1). Catalysed by glycine hydroxymethyltransferase: EG342_00090.
  L-Serine => Pyruvate. L-Serine <=> Pyruvate + Ammonia (R00220, EC 4.3.1.17, 4.3.1.19). Catalysed by L-serine dehydratase: EG342_13255; threonine dehydratase: ilvA.
  (S)-1-Pyrroline-5-carboxylate => L-Proline. L-Proline + NAD+ <=> (S)-1-Pyrroline-5-carboxylate + NADH + H+ (R01248, EC 1.5.1.2). Catalysed by pyrroline-5-carboxylate reductase: EG342_01040.
  O-Phospho-L-serine => L-Cysteine. O-Phospho-L-serine + Hydrogen sulfide <=> L-Cysteine + Orthophosphate (R07274, EC 2.5.1.47). Catalysed by cysteine synthase: cysK.
  L-Histidinol => L-Histidine. L-Histidinol + 2 NAD+ + H2O <=> L-Histidine + 2 NADH + 2 H+ (R01158, EC 1.1.1.23). Catalysed by histidinol dehydrogenase: hisD.
  L-Leucine <=> 4-Methyl-2-oxopentanoate. L-Leucine + 2-Oxoglutarate <=> 4-Methyl-2-oxopentanoate + L-Glutamate (R01090, EC 2.6.1.42). Catalysed by branched-chain amino acid aminotransferase: ilvE, EG342_16205.

Modules complete in this genome:
  Valine/isoleucine biosynthesis, pyruvate => valine / 2-oxobutanoate => isoleucine (M00019)
  Cysteine biosynthesis, serine => cysteine (M00021)
  Tryptophan biosynthesis, chorismate => tryptophan (M00023)
  Histidine biosynthesis, PRPP => histidine (M00026)
  Cysteine biosynthesis, homocysteine + serine => cysteine (M00338)
  Citrate cycle, first carbon oxidation, oxaloacetate => 2-oxoglutarate (M00010)
  Glycolysis, core module involving three-carbon compounds (M00002)
  PRPP biosynthesis, ribose-5P => PRPP (M00005)
  Pentose phosphate pathway, non-oxidative phase, fructose-6P => ribose-5P (M00007)
  Threonine biosynthesis, aspartate => homoserine => threonine (M00018)
  Isoleucine biosynthesis, threonine => 2-oxobutanoate => isoleucine (M00570)
  Leucine biosynthesis, 2-oxoisovalerate => 2-oxoisocaproate (M00432)
